One subsystem of halo_metacycmodel_80 (Halo-GEM), a genome-scale metabolic model of an organism that the file does not name: 7 reactions and 8 genes.

reaction | equation | compartment | EC | gene rule | PMID
D-alanine-D-alanine ligase;D-alaninemdashD-alanine ligase;D-alanine--D-alanine ligase;D-alanine:D-alanine ligase | ATP + 2 D-alanine -> ADP + D-alanyl-D-alanine + H+ + phosphate | system | 6.3.2.4 | g0353 | -
D-alanyl-D-alanine-adding enzyme;UDP-N-acetylmuramoyl-tripeptide--D-alanyl-D-alanine ligase | ATP + D-alanyl-D-alanine + UDP-N-acetyl-alpha-D-muramoyl-L-alanyl-gamma-D-glutamyl-meso-2,6-diaminopimelate -> ADP + UDP-N-acetyl-alpha-D-muramoyl-L-alanyl-gamma-D-glutamyl-meso-2,6-diaminopimeloyl-D-alanyl-D-alanine + H+ + phosphate | system | 6.3.2.10 | g0359 or g0673 | -
UDP-N-acetyl-alpha-D-muramoyl-L-alanyl-L-glutamate epimerase | ATP + UDP-N-acetyl-alpha-D-muramoyl-L-alanyl-L-glutamate + H2O -> AMP + diphosphate + H+ + UDP-N-acetyl-alpha-D-muramoyl-L-alanyl-D-glutamate | system | - | g2397 | -
UDP-N-acetylmuramoyl-L-alanyl-D-glutamatemdash2,6-diaminopimelate ligase;UDP-N-acetylmuramoyl-L-alanyl-D-glutamate--2,6-diaminopimelate ligase | ATP + meso-diaminopimelate + UDP-N-acetyl-alpha-D-muramoyl-L-alanyl-D-glutamate -> ADP + H+ + phosphate + UDP-N-acetyl-alpha-D-muramoyl-L-alanyl-gamma-D-glutamyl-meso-2,6-diaminopimelate | system | 6.3.2.13 | g0360 | -
UDP-N-acetylglucosamine 1-carboxyvinyltransferase;UDP-N-acetylglucosamine enolpyruvyl transferase | phosphoenolpyruvate + UDP-N-acetyl-alpha-D-glucosamine -> phosphate + UDP-N-acetyl-alpha-D-glucosamine-enolpyruvate | system | 2.5.1.7 | g0383 | -
UDP-N-acetylenolpyruvylglucosamine reductase;UDP-N-acetylenolpyruvoylglucosamine reductase | NADPH + H+ + UDP-N-acetyl-alpha-D-glucosamine-enolpyruvate -> NADP+ + UDP-N-acetyl-alpha-D-muramate | system | 1.3.1.98 | g0332 | -
UDP-N-acetylmuramatemdashL-alanine ligase;UDP-N-acetylmuramate--L-alanine ligase;UDP-N-acetylmuramoyl--L-alanine ligase | ATP + L-alanine + UDP-N-acetyl-alpha-D-muramate -> ADP + UDP-N-acetyl-alpha-D-muramoyl-L-alanine + H+ + phosphate | system | 6.3.2.8 | g0354 | -

Genes: g0353, g2397, g0332, g0383, g0360, g0359, g0673, g0354

Subsystem: UDP-N-acetylmuramoyl-pentapeptide biosynthesis III (meso-diaminopimelate containing)